ethanol degradation II in an organism or community that the file does not name
Subsystem of bin_015 (David-Lee86/min-com-choc), a genome-scale metabolic model of an organism or community that the file does not name. It holds 3 reactions and 6 genes.

1. Ethanol:NAD+ oxidoreductase
   ethanol + NAD+ <=> acetaldehyde + NADH + H+  (cytosol)
   Genes: (bin_015_contig4_266982_267293_-) or (bin_015_contig14_34501_34692_-) or (bin_015_contig14_34689_35300_-)

2. Acetaldehyde:NAD+ oxidoreductase
   acetaldehyde + H2O + NAD+ => acetate + NADH + 2 H+  (cytosol)

3. Acetate:CoA ligase (AMP-forming)
   CoA + acetate + ATP <=> acetyl-CoA + diphosphate + AMP  (cytosol)
   Genes: (bin_015_contig4_151622_152602_+) or (bin_015_contig4_152832_153563_+) or (bin_015_contig12_60043_61836_+)

Genes: bin_015_contig4_266982_267293_-, bin_015_contig14_34501_34692_-, bin_015_contig14_34689_35300_-, bin_015_contig4_151622_152602_+, bin_015_contig4_152832_153563_+, bin_015_contig12_60043_61836_+